One subsystem of AGORA2 Enterococcus faecium EnGen0375, a genome-scale metabolic model of Enterococcus faecium EnGen0375, version 2.01: 12 reactions and 25 genes.

reaction | equation | compartment | EC | gene rule | PMID
Amide hydrolase | Amide + H2O <=> R total + Ammonium | cytosol | - | I575_RS05035 or (I575_RS09505 or WP_002303934.1 or bsh or I575_RS08775) | -
D-Glyceraldehyde 3-phosphate phosphatase | L-arginine + Glyceraldehyde 3-phosphate <=> H+ + L-N2-(2-Carboxyethyl)arginine + phosphate | cytosol | - | WP_002289003.1 or E6A31_RS03120 or I575_RS04940 or I575_RS16820 | -
Carboxylic Acid Dissociation | CO2 + H2O <=> H+ + Bicarbonate | cytosol | 4.2.1.1 | WP_002288887.1 | -
Peptidylproline Cis-Trans-Isomerase | Peptidylproline-(Omega=0) <=> Peptidylproline-(Omega=180) | cytosol | 5.2.1.8 | WP_002322470.1 | -
alcohol:NAD+ oxidoreductase | 2-Hydroxymethylnaphthalene + NAD+ <=> 2-Naphthaldehyde + H+ + NADH | cytosol | - | I575_RS13670 or E6A31_RS02965 or E6A31_RS13330 or WP_002303106.1 or E6A31_RS07065 or I575_RS06355 or WP_002287572.1 or E6A31_RS00955 | -
alcohol:NAD+ oxidoreductase | 1-Hydroxymethylnaphthalene + NAD+ <=> 1-Naphthaldehyde + H+ + NADH | cytosol | - | WP_002287572.1 or E6A31_RS00955 or E6A31_RS07065 or I575_RS06355 or WP_002303106.1 or E6A31_RS13330 or E6A31_RS02965 or I575_RS13670 | -
primary_alcohol:NAD+ oxidoreductase | Primary alcohol + NAD+ <=> Aldehyde + H+ + NADH | cytosol | - | I575_RS06355 or E6A31_RS07065 or E6A31_RS00955 or WP_002287572.1 or WP_002303106.1 or E6A31_RS02965 or E6A31_RS13330 or I575_RS13670 | -
[Acetyl-CoA carboxylase] phosphate phosphohydrolase | [Acetyl-CoA carboxylase] phosphate + H2O <=> [Acetyl-CoA carboxylase] + H+ + phosphate | cytosol | - | WP_002294249.1 | -
Peroxidase (Multiple Substrates) | Hydrogen peroxide + methanol => formaldehyde + 2 H2O | cytosol | 1.11.1.21, 1.11.1.6, 1.11.1.7 | I575_RS15940 | -
Secondary_alcohol:NAD+ oxidoreductase | Secondary alcohol + NAD+ <=> H+ + Ketone + NADH | cytosol | - | E6A31_RS07065 or I575_RS06355 or WP_002287572.1 or E6A31_RS00955 or WP_002303106.1 or E6A31_RS02965 or E6A31_RS13330 or I575_RS13670 | -
CTP:D-Tagatose 6-Phosphate 1-Phosphotransferase | D-tagatofuranose 6-phosphate(2-) + CTP <=> D-tagatofuranose 1,6-bisphosphate(4-) + CDP + H+ | cytosol | - | E6A31_RS02690 or I575_RS09420 or I575_RS06285 or I575_RS16395 | -
ITP:D-Tagatose 6-Phosphate 1-Phosphotransferase | D-tagatofuranose 6-phosphate(2-) + ITP(3-) <=> D-tagatofuranose 1,6-bisphosphate(4-) + H+ + IDP(3-) | cytosol | - | I575_RS16395 or I575_RS06285 or E6A31_RS02690 or I575_RS09420 | -

Genes: I575_RS05035, I575_RS09505, WP_002303934.1, bsh, I575_RS08775, WP_002289003.1, E6A31_RS03120, I575_RS04940, I575_RS16820, WP_002288887.1, WP_002322470.1, I575_RS13670, E6A31_RS02965, E6A31_RS13330, WP_002303106.1, E6A31_RS07065, I575_RS06355, WP_002287572.1, E6A31_RS00955, WP_002294249.1, I575_RS15940, E6A31_RS02690, I575_RS09420, I575_RS06285, I575_RS16395

Subsystem: Miscellaneous